Peptidoglycan biosynthesis - Mannheimia haemolytica USDA-ARS-USMARC-185
KEGG pathway mht00550
Organism: Mannheimia haemolytica USDA-ARS-USMARC-185 (Prokaryotes > Bacteria > other Gammaproteobacteria > Mannheimia)
The steps and any description are KEGG's general ones. This genome's genes are matched to them by orthology.
Only part of this genome's gene assignments is listed here.
Class: Metabolism > Glycan biosynthesis and metabolism

Peptidoglycan is a macromolecule made of long aminosugar strands cross-linked by short peptides. It forms the cell wall in bacteria surrounding the cytoplasmic membrane. The glycan strands are typically comprised of repeating N-acetylglucosamine (GlcNAc) and N-acetylmuramic acid (MurNAc) disaccharides. Each MurNAc is linked to a peptide of three to five amino acid residues. Disaccharide subunits are first assembled on the cytoplasmic side of the bacterial membrane on a polyisoprenoid anchor (lipid I and II). Polymerization of disaccharide subunits by transglycosylases and cross-linking of glycan strands by transpeptidases occur on the other side of the membrane. Bacterial cell wall biosynthesis inhibitors form a major class of antibiotics.

Reactions:
- UDP-N-acetyl-alpha-D-glucosamine => UDP-N-acetyl-3-(1-carboxyvinyl)-D-glucosamine. Phosphoenolpyruvate + UDP-N-acetyl-alpha-D-glucosamine <=> UDP-N-acetyl-3-(1-carboxyvinyl)-D-glucosamine + Orthophosphate (R00660, EC 2.5.1.7). Catalysed by UDP-N-acetylglucosamine 1-carboxyvinyltransferase: murA (D648_5760).
- UDP-N-acetyl-3-(1-carboxyvinyl)-D-glucosamine => UDP-N-acetylmuramate. UDP-N-acetylmuramate + NAD+ <=> UDP-N-acetyl-3-(1-carboxyvinyl)-D-glucosamine + NADH + H+ (R03191, EC 1.3.1.98). Catalysed by UDP-N-acetylmuramate dehydrogenase: murB (D648_3210).
- UDP-N-acetylmuramate => UDP-N-acetylmuramoyl-L-alanine. ATP + UDP-N-acetylmuramate + L-Alanine <=> ADP + Orthophosphate + UDP-N-acetylmuramoyl-L-alanine (R03193, EC 6.3.2.8). Catalysed by UDP-N-acetylmuramate--alanine ligase: D648_21200.
- UDP-N-acetylmuramoyl-L-alanine => UDP-N-acetylmuramoyl-L-alanyl-D-glutamate. ATP + UDP-N-acetylmuramoyl-L-alanine + D-Glutamate <=> ADP + Orthophosphate + UDP-N-acetylmuramoyl-L-alanyl-D-glutamate (R02783, EC 6.3.2.9). Catalysed by UDP-N-acetylmuramoylalanine--D-glutamate ligase: D648_21170.
- UDP-N-acetylmuramoyl-L-alanyl-gamma-D-glutamyl-L-lysine + D-Alanyl-D-alanine => UDPMurNAc(oyl-L-Ala-D-gamma-Glu-L-Lys-D-Ala-D-Ala). ATP + UDP-N-acetylmuramoyl-L-alanyl-gamma-D-glutamyl-L-lysine + D-Alanyl-D-alanine <=> ADP + Orthophosphate + UDPMurNAc(oyl-L-Ala-D-gamma-Glu-L-Lys-D-Ala-D-Ala) (R04573, EC 6.3.2.10). Catalysed by UDP-N-acetylmuramoyl-tripeptide--D-alanyl-D-alanine ligase: D648_21150.
- UDPMurNAc(oyl-L-Ala-D-gamma-Glu-L-Lys-D-Ala-D-Ala) + di-trans,poly-cis-Undecaprenyl phosphate => MurAc(oyl-L-Ala-D-gamma-Glu-L-Lys-D-Ala-D-Ala)-diphospho-undecaprenol. UDPMurNAc(oyl-L-Ala-D-gamma-Glu-L-Lys-D-Ala-D-Ala) + di-trans,poly-cis-Undecaprenyl phosphate <=> UMP + MurAc(oyl-L-Ala-D-gamma-Glu-L-Lys-D-Ala-D-Ala)-diphospho-undecaprenol (R05629, EC 2.7.8.13). Catalysed by phospho-N-acetylmuramoyl-pentapeptide-transferase: D648_21160.
- MurAc(oyl-L-Ala-D-gamma-Glu-L-Lys-D-Ala-D-Ala)-diphospho-undecaprenol => Undecaprenyl-diphospho-N-acetylmuramoyl-(N-acetylglucosamine)-L-alanyl-gamma-D-glutamyl-L-lysyl-D-alanyl-D-alanine. MurAc(oyl-L-Ala-D-gamma-Glu-L-Lys-D-Ala-D-Ala)-diphospho-undecaprenol + UDP-N-acetyl-alpha-D-glucosamine <=> Undecaprenyl-diphospho-N-acetylmuramoyl-(N-acetylglucosamine)-L-alanyl-gamma-D-glutamyl-L-lysyl-D-alanyl-D-alanine + UDP (R05662, EC 2.4.1.227). Catalysed by UDP-N-acetylglucosamine--N-acetylmuramyl-(pentapeptide) pyrophosphoryl-undecaprenol N-acetylglucosamine transferase: murG (D648_21190).
- UDP-N-acetylmuramoyl-L-alanyl-D-glutamate => UDP-N-acetylmuramoyl-L-alanyl-gamma-D-glutamyl-meso-2,6-diaminopimelate. ATP + UDP-N-acetylmuramoyl-L-alanyl-D-glutamate + meso-2,6-Diaminoheptanedioate <=> ADP + Orthophosphate + UDP-N-acetylmuramoyl-L-alanyl-gamma-D-glutamyl-meso-2,6-diaminopimelate (R02788, EC 6.3.2.13). Catalysed by UDP-N-acetylmuramoyl-L-alanyl-D-glutamate--2,6-diaminopimelate ligase: D648_21140.
- UDP-N-acetylmuramoyl-L-alanyl-gamma-D-glutamyl-meso-2,6-diaminopimelate + D-Alanyl-D-alanine => UDP-N-acetylmuramoyl-L-alanyl-D-glutamyl-6-carboxy-L-lysyl-D-alanyl-D-alanine. ATP + UDP-N-acetylmuramoyl-L-alanyl-gamma-D-glutamyl-meso-2,6-diaminopimelate + D-Alanyl-D-alanine <=> ADP + Orthophosphate + UDP-N-acetylmuramoyl-L-alanyl-D-glutamyl-6-carboxy-L-lysyl-D-alanyl-D-alanine (R04617, EC 6.3.2.10). Catalysed by UDP-N-acetylmuramoyl-tripeptide--D-alanyl-D-alanine ligase: D648_21150.
- UDP-N-acetylmuramoyl-L-alanyl-D-glutamyl-6-carboxy-L-lysyl-D-alanyl-D-alanine + di-trans,poly-cis-Undecaprenyl phosphate => Undecaprenyl-diphospho-N-acetylmuramoyl-L-alanyl-D-glutamyl-meso-2,6-diaminopimeloyl-D-alanyl-D-alanine. UDP-N-acetylmuramoyl-L-alanyl-D-glutamyl-6-carboxy-L-lysyl-D-alanyl-D-alanine + di-trans,poly-cis-Undecaprenyl phosphate <=> UMP + Undecaprenyl-diphospho-N-acetylmuramoyl-L-alanyl-D-glutamyl-meso-2,6-diaminopimeloyl-D-alanyl-D-alanine (R05630, EC 2.7.8.13). Catalysed by phospho-N-acetylmuramoyl-pentapeptide-transferase: D648_21160.
- Undecaprenyl-diphospho-N-acetylmuramoyl-L-alanyl-D-glutamyl-meso-2,6-diaminopimeloyl-D-alanyl-D-alanine => Undecaprenyl-diphospho-N-acetylmuramoyl-(N-acetylglucosamine)-L-alanyl-D-glutamyl-meso-2,6-diaminopimeloyl-D-alanyl-D-alanine. Undecaprenyl-diphospho-N-acetylmuramoyl-L-alanyl-D-glutamyl-meso-2,6-diaminopimeloyl-D-alanyl-D-alanine + UDP-N-acetyl-alpha-D-glucosamine <=> Undecaprenyl-diphospho-N-acetylmuramoyl-(N-acetylglucosamine)-L-alanyl-D-glutamyl-meso-2,6-diaminopimeloyl-D-alanyl-D-alanine + UDP (R05032, EC 2.4.1.227). Catalysed by UDP-N-acetylglucosamine--N-acetylmuramyl-(pentapeptide) pyrophosphoryl-undecaprenol N-acetylglucosamine transferase: murG.
- UDP-N-acetyl-3-(1-carboxyvinyl)-D-glucosamine => UDP-N-acetylmuramate. UDP-N-acetylmuramate + NADP+ <=> UDP-N-acetyl-3-(1-carboxyvinyl)-D-glucosamine + NADPH + H+ (R03192, EC 1.3.1.98). Catalysed by UDP-N-acetylmuramate dehydrogenase: murB.
- D-Alanine <=> D-Alanyl-D-alanine. ATP + 2 D-Alanine <=> ADP + Orthophosphate + D-Alanyl-D-alanine (R01150, EC 6.3.2.4). Catalysed by D-alanine-D-alanine ligase: D648_21210.
- trans,trans-Farnesyl diphosphate => di-trans,poly-cis-Undecaprenyl diphosphate. trans,trans-Farnesyl diphosphate + 8 Isopentenyl diphosphate <=> di-trans,poly-cis-Undecaprenyl diphosphate + 8 Diphosphate (R06447, EC 2.5.1.31). Catalysed by undecaprenyl diphosphate synthase: D648_10090.

Other genes on the map:
- D648_21130: cell division protein FtsI [K03587; EC 3.4.16.4]
- ftsW (D648_21180): peptidoglycan glycosyltransferase [K03588; EC 2.4.99.28]
- D648_14920: monofunctional biosynthetic peptidoglycan transglycosylase [K03814; EC 2.4.99.28]
- D648_18620: penicillin-binding protein 1A [K05366; EC 2.4.99.28, 3.4.16.4]
- mrdA (D648_24980): penicillin-binding protein 2 [K05515; EC 3.4.16.4]
- D648_24950: serine-type D-Ala-D-Ala carboxypeptidase [K07258; EC 3.4.16.4]
- D648_7780: serine-type D-Ala-D-Ala carboxypeptidase [K07259; EC 3.4.16.4, 3.4.21.-]
